Mus musculus (BaloniLab/iMiceBrain): Pyrimidine synthesis
Organism: Mus musculus
18 reactions and 21 genes.

1. Dihydoorotic acid dehydrogenase (quinone10)
   Ubiquinone-10 [mitochondrion] + (S)-Dihydroorotate [cytoplasm] -> Orotate [cytoplasm] + Ubiquinol-10 [mitochondrion]
   Genes: Dhodh

2. Orotate phosphoribosyltransferase, EC 2.4.2.10
   Diphosphate + Orotidine 5'-Phosphate <-> Orotate + 5-Phospho-Alpha-D-Ribose 1-Diphosphate  (cytoplasm)
   Genes: Umps

3. Uracil phosphoribosyltransferase, EC 2.4.2.9
   Uracil + 5-Phospho-Alpha-D-Ribose 1-Diphosphate -> Diphosphate + Uridine-5'-Monophosphate  (cytoplasm)
   Genes: Uprt

4. Uridine kinase  ATPUridine, EC 2.7.1.213, 2.7.1.48
   ATP + Uridine -> ADP + H+ + Uridine-5'-Monophosphate  (cytoplasm)
   Genes: Uck2 or Uck1 or Uckl1

5. DTMP Kinase
   Deoxyadenosine Triphosphate + Deoxythymidine-5'-Phosphate <-> Deoxyadenosine Diphosphate + Deoxythymidine-5'-Diphosphate  (mitochondrion)

6. Nucleoside-Diphosphate Kinase
   Deoxyadenosine Triphosphate + Deoxythymidine-5'-Diphosphate <-> Deoxyadenosine Diphosphate + Deoxythymidine-5'-Triphosphate  (mitochondrion)
   Genes: Nme4

7. Nucleoside-Diphosphate Kinase
   Deoxyadenosine Triphosphate + Deoxythymidine-5'-Diphosphate <-> Deoxyadenosine Diphosphate + Deoxythymidine-5'-Triphosphate  (nucleus)
   Genes: Nme1 or Nme2

8. Ribonucleoside-Diphosphate Reductase
   Uridine-5'-TrIphosphate + Reduced Thioredoxin <-> H2O + Deoxyuridine-5'-Triphosphate + Oxidized Thioredoxin  (nucleus)
   Genes: Rrm2b

9. Thymidine Kinase
   Deoxyguanosine-5'-Triphosphate + Deoxyuridine <-> H+ + Deoxyguanosine-5'-Diphosphate + Deoxyuridine-5'-Monophosphate  (cytoplasm)

10. Thymidine Kinase
   Deoxyguanosine-5'-Triphosphate + Deoxyuridine <-> H+ + Deoxyguanosine-5'-Diphosphate + Deoxyuridine-5'-Monophosphate  (mitochondrion)
   Genes: Tk2

11. RE2954
   H+ + Phosphoenolpyruvate + Deoxythymidine-5'-Diphosphate <-> Pyruvate + Deoxythymidine-5'-Triphosphate  (cytoplasm)
   Genes: Pkm

12. DTMP kinase in mitochondria, EC 2.7.4.12, 2.7.4.13, 2.7.4.9
   ATP + Deoxythymidine-5'-Phosphate -> ADP + Deoxythymidine-5'-Diphosphate  (mitochondrion)
   Genes: Dtymk

13. Carbamoyl-phosphate synthase (glutamine-hydrolysing), EC 6.3.5.5
   H2O + 2 ATP + Bicarbonate + L-Glutamine -> 2 ADP + 2 H+ + Orthophosphate + L-Glutamate + Carbamoyl Phosphate  (cytoplasm)
   Genes: Cad

14. Aspartate carbamoyltransferase, EC 2.1.3.2
   L-Aspartate + Carbamoyl Phosphate <-> H+ + Orthophosphate + N-Carbamoyl-L-Aspartate  (cytoplasm)
   Genes: Cad

15. Dihydroorotase, EC 3.5.2.3
   H2O + (S)-Dihydroorotate <-> H+ + N-Carbamoyl-L-Aspartate  (cytoplasm)
   Genes: Cad

16. CTP synthase (glutamine), EC 6.3.4.2
   H2O + ATP + L-Glutamine + Uridine-5'-TrIphosphate -> ADP + 2 H+ + Orthophosphate + L-Glutamate + Cytidine-5'-Triphosphate  (cytoplasm)
   Genes: Ctps1 or Ctps2

17. Orotidine-5'-phosphate decarboxylase, EC 4.1.1.23
   H+ + Orotidine 5'-Phosphate -> CO2 + Uridine-5'-Monophosphate  (cytoplasm)
   Genes: Umps

18. Cytidine kinase (GTP), EC 2.7.1.213, 2.7.1.48
   GTP + Cytidine -> H+ + GDP + Cytidine 5'-Monophosphate  (cytoplasm)
   Genes: Fam20b or Fn3krp or Nol9 or Fn3k or Fggy